KBase model GCF_000981525.1: Fatty acid biosynthesis
Organism: Pseudolactococcus piscium MKFS47
18 reactions and 10 genes.
The model file names no subsystems; reactions are grouped by the subsystem or pathway that their identifiers have in BiGG, VMH, KEGG or MetaCyc, so a group may be only a fragment of its pathway.

1. biotin-carboxyl-carrier-protein:carbon-dioxide ligase (ADP-forming) (rxn06672_c0), EC 6.3.4.14
   ATP + H2CO3 + Holo-[carboxylase] <=> ADP + Phosphate + H+ + Carboxybiotin-carboxyl-carrier protein  (cytosol)
   Genes: LACPI_RS04435 and LACPI_RS04265 and LACPI_RS09220 and LACPI_RS04275
   KEGG R04385

2. [Acyl-carrier-protein] acetyltransferase (rxn05458_c0)
   CoA + H+ + hexadecanoyl-acp <=> Palmitoyl-CoA + ACP  (cytosol)
   Genes: LACPI_RS04250

3. Malonyl-CoA:[acyl-carrier-protein] S-malonyltransferase (rxn05465_c0), EC 2.3.1.39, 2.3.1.85, 2.3.1.86
   H+ + Malonyl-CoA + ACP <=> CoA + Malonyl-acyl-carrierprotein-  (cytosol)
   Genes: LACPI_RS04250
   KEGG R01626

4. butyryl-[acyl-carrier protein]:malonyl-[acyl-carrier-protein] C-acyltransferase (decarboxylating) (rxn05346_c0), EC 2.3.1.179, 2.3.1.180, 2.3.1.41
   Butyryl-ACP + Malonyl-acyl-carrierprotein- => CO2 + 3-Oxohexanoyl-[acp] + ACP  (cytosol)
   Genes: LACPI_RS04260 and LACPI_RS04235
   KEGG R04952

5. (3R)-3-Hydroxyhexanoyl-[acyl-carrier-protein]:NADP+ oxidoreductase (rxn05337_c0), EC 1.1.1.100, 2.3.1.85, 2.3.1.86
   NADP + D-3-Hydroxyhexanoyl-[acp] <=> NADPH + 3-Oxohexanoyl-[acp]  (cytosol)
   Genes: LACPI_RS02715 and LACPI_RS04255 and LACPI_RS08900
   KEGG R04953

6. acetyl-CoA:[acyl-carrier-protein] S-acetyltransferase (rxn05349_c0), EC 2.3.1.179, 2.3.1.180, 2.3.1.38
   Acetyl-CoA + ACP <=> CoA + Acetyl-ACP  (cytosol)
   Genes: LACPI_RS04260 and LACPI_RS04235
   KEGG R01624

7. Acyl-[acyl-carrier-protein]:malonyl-[acyl-carrier-protein] C-acyltransferase (decarboxylating) (rxn05347_c0), EC 2.3.1.179, 2.3.1.180, 2.3.1.41
   Malonyl-acyl-carrierprotein- + Acetyl-ACP => CO2 + Acetoacetyl-ACP + ACP  (cytosol)
   Genes: LACPI_RS04260 and LACPI_RS04235
   KEGG R04355

8. (3R)-3-Hydroxybutanoyl-[acyl-carrier protein]:NADP+ oxidoreductase (rxn05339_c0), EC 1.1.1.100, 2.3.1.85, 2.3.1.86
   NADP + (R)-3-Hydroxybutanoyl-[acyl-carrier protein] <=> NADPH + Acetoacetyl-ACP  (cytosol)
   Genes: LACPI_RS02715 and LACPI_RS04255 and LACPI_RS08900
   KEGG R04533

9. hexanoyl-[acyl-carrier protein]:malonyl-[acyl-carrier-protein] C-acyltransferase (decarboxylating) (rxn05350_c0), EC 2.3.1.179, 2.3.1.180, 2.3.1.41
   H+ + Hexanoyl-ACP + Malonyl-acyl-carrierprotein- => CO2 + 3-oxooctanoyl-acp + ACP  (cytosol)
   Genes: LACPI_RS04260 and LACPI_RS04235
   KEGG R04957

10. (3R)-3-Hydroxyoctanoyl-[acyl-carrier-protein]:NADP+ oxidoreductase (rxn05341_c0), EC 1.1.1.100, 2.3.1.85, 2.3.1.86
   NADP + (R)-3-Hydroxyoctanoyl-[acyl-carrier protein] <=> NADPH + H+ + 3-oxooctanoyl-acp  (cytosol)
   Genes: LACPI_RS08900 and LACPI_RS02715 and LACPI_RS04255
   KEGG R04536

11. Decanoyl-[acyl-carrier protein]:malonyl-[acyl-carrier-protein] C-acyltransferase (decarboxylating) (rxn05348_c0), EC 2.3.1.179, 2.3.1.180, 2.3.1.41
   Decanoyl-ACP + Malonyl-acyl-carrierprotein- => CO2 + 3-oxododecanoyl-acp + ACP  (cytosol)
   Genes: LACPI_RS04260 and LACPI_RS04235
   KEGG R04963

12. (3R)-3-Hydroxydodecanoyl-[acyl-carrier-protein]:NADP+ oxidoreductase (rxn05340_c0), EC 1.1.1.100, 2.3.1.85, 2.3.1.86
   NADP + D-3-Hydroxydodecanoyl-[acp] <=> NADPH + 3-oxododecanoyl-acp  (cytosol)
   Genes: LACPI_RS08900 and LACPI_RS02715 and LACPI_RS04255
   KEGG R04964

13. dodecanoyl-[acyl-carrier-protein]:malonyl-[acyl-carrier-protein] C-acyltransferase (decarboxylating) (rxn05345_c0), EC 2.3.1.179, 2.3.1.180, 2.3.1.41
   Dodecanoyl-ACP + Malonyl-acyl-carrierprotein- => CO2 + 3-oxotetradecanoyl-acp + ACP  (cytosol)
   Genes: LACPI_RS04260 and LACPI_RS04235
   KEGG R04726

14. (3R)-3-Hydroxytetradecanoyl-[acyl-carrier-protein]:NADP+ oxidoreductase (rxn05342_c0), EC 1.1.1.100, 2.3.1.85, 2.3.1.86
   NADP + HMA <=> NADPH + 3-oxotetradecanoyl-acp  (cytosol)
   Genes: LACPI_RS02715 and LACPI_RS04255 and LACPI_RS08900
   KEGG R04566

15. Tetradecanoyl-[acyl-carrier protein]:malonyl-[acyl-carrier-protein] C-acyltransferase (decarboxylating) (rxn05344_c0), EC 2.3.1.179, 2.3.1.180, 2.3.1.41
   Myristoyl-ACP + Malonyl-acyl-carrierprotein- => CO2 + 3-oxohexadecanoyl-acp + ACP  (cytosol)
   Genes: LACPI_RS04260 and LACPI_RS04235
   KEGG R04968

16. (3R)-3-Hydroxypalmitoyl-[acyl-carrier-protein]:NADP+ oxidoreductase (rxn05336_c0), EC 1.1.1.100, 2.3.1.85, 2.3.1.86
   NADP + R-3-hydroxypalmitoyl-acyl-carrierprotein- <=> NADPH + 3-oxohexadecanoyl-acp  (cytosol)
   Genes: LACPI_RS02715 and LACPI_RS04255 and LACPI_RS08900
   KEGG R04543

17. Octanoyl-[acyl-carrier protein]:malonyl-[acyl-carrier-protein] C-acyltransferase (decarboxylating) (rxn05343_c0), EC 2.3.1.179, 2.3.1.180, 2.3.1.41
   Octanoyl-ACP + Malonyl-acyl-carrierprotein- => CO2 + 3-oxodecanoyl-acp + ACP  (cytosol)
   Genes: LACPI_RS04260 and LACPI_RS04235
   KEGG R04960

18. (3R)-3-Hydroxydecanoyl-[acyl-carrier-protein]:NADP+ oxidoreductase (rxn05338_c0), EC 1.1.1.100, 2.3.1.85, 2.3.1.86
   NADP + (R)-3-Hydroxydecanoyl-[acyl-carrier protein] <=> NADPH + H+ + 3-oxodecanoyl-acp  (cytosol)
   Genes: LACPI_RS08900 and LACPI_RS02715 and LACPI_RS04255
   KEGG R04534

Genes: LACPI_RS04260, LACPI_RS04235, LACPI_RS04435, LACPI_RS04265, LACPI_RS09220, LACPI_RS04275, LACPI_RS04250, LACPI_RS02715, LACPI_RS04255, LACPI_RS08900